Saccharomyces cerevisiae--839.6428285154577-971.6627611556756 (SandraCastilloPriego/CarveFungi): Purine metabolism
Organism: Saccharomyces cerevisiae
57 reactions and 43 genes.
The model file names no subsystems; reactions are grouped by the subsystem or pathway that their identifiers have in BiGG, VMH, KEGG or MetaCyc, so a group may be only a fragment of its pathway.

- L-glutamine zwitterion + H2O + 5-O-phosphonato-alpha-D-ribofuranosyl diphosphate(5-) -> L-glutamate + diphosphate(3-) + 5-phospho-beta-D-ribosylaminium(1-) in the cytosol. 5-phosphoribosylamine:diphosphate phospho-D-ribosyltransferase (glutamate-amidating) (2.4.2.14), encoded by NP_014029.1.
- ATP(4-) + H+ + sulfate <-> 5'-adenylyl sulfate(2-) + diphosphate(3-) in the cytosol. ATP:sulfate adenylyltransferase (2.7.7.4), encoded by NP_012543.3.
- 5'-adenylyl sulfate(2-) + ATP(4-) -> ADP(3-) + H+ + 3'-phosphonato-5'-adenylyl sulfate(4-) in the cytosol. ATP:adenylylsulfate 3'-phosphotransferase (2.7.1.25), no gene assigned.
- ADP(3-) + 2 H+ + reduced thioredoxin -> dADP(3-) + H2O + oxidized thioredoxin in the cytosol. 2'-Deoxyadenosine 5'-diphosphate:oxidized-thioredoxin 2'-oxidoreductase (1.17.4.1), encoded by NP_012198.3 or NP_010993.1.
- dADP(3-) + H+ + phosphonatoenolpyruvate -> dATP(4-) + pyruvate in the cytosol. dATP:pyruvate 2-O-phosphotransferase (2.7.1.40), encoded by NP_014992.3 or NP_009362.1.
- ATP(4-) + dADP(3-) -> ADP(3-) + dATP(4-) in the cytosol. ATP:dADP phosphotransferase (2.7.4.6), encoded by NP_012856.1.
- adenosine + ATP(4-) <-> ADP(3-) + AMP(2-) + H+ in the cytosol. ATP:adenosine 5'-phosphotransferase (2.7.1.20|2.7.1.74), encoded by NP_012639.1.
- ADP(3-) [cytosol] + ATP(4-) [mitochondrion] + H+ [mitochondrion] -> ADP(3-) [mitochondrion] + ATP(4-) [cytosol] + H+ [mitochondrion]. ATP:ADP phosphotransferase (2.7.4.6), encoded by NP_012856.1.
- AMP(2-) + ATP(4-) -> 2 ADP(3-) in the cytosol. ATP:AMP phosphotransferase (2.7.4.3), encoded by NP_011097.3 or NP_010115.1 or NP_012603.1 or NP_010512.1.
- ADP(3-) + H2O -> AMP(2-) + H+ + phosphate in the cytosol. ADP phosphohydrolase (3.6.1.5), no gene assigned.
- AMP(2-) + H+ + H2O -> ammonium + IMP(2-) in the cytosol. AMP aminohydrolase (3.5.4.6|3.5.4.17), encoded by NP_009843.3 or NP_013677.1.
- H2O + IMP(2-) + NAD(1-) -> H+ + NADH(2-) + 5'-xanthylate(2-) in the cytosol. IMP:NAD+ oxidoreductase (1.1.1.205), encoded by NP_013656.1 or NP_013536.3 or NP_012088.3.
- ATP(4-) + ammonium + 5'-xanthylate(2-) -> AMP(2-) + GMP(2-) + 2 H+ + diphosphate(3-) in the cytosol. Xanthosine-5'-phosphate:ammonia ligase (AMP-forming) (6.3.5.2), encoded by NP_013944.1.
- N(6)-(1,2-dicarboxylatoethyl)-AMP(4-) <-> AMP(2-) + fumarate(2-) in the cytosol. N6-(1.2-dicarboxyethyl)AMP AMP-lyase (fumarate-forming) (4.3.2.2), encoded by NP_013463.1.
- (S)-2-[5-Amino-1-(5-phospho-D-ribosyl)imidazole-4-carboxamido]succinate <-> 5-amino-1-(5-phospho-D-ribosyl)imidazole-4-carboxamide(2-) + fumarate(2-) in the cytosol. 1-(5'-Phosphoribosyl)-5-amino-4-(N-succinocarboxamide)-imidazole AMP-lyase (4.3.2.2), encoded by NP_013463.1.
- 10-formyltetrahydrofolate(2-) + 5-amino-1-(5-phospho-D-ribosyl)imidazole-4-carboxamide(2-) <-> 5-formamido-1-(5-phospho-D-ribosyl)imidazole-4-carboxamide(2-) + (6S)-5,6,7,8-tetrahydrofolate in the cytosol. 10-Formyltetrahydrofolate:5'-phosphoribosyl-5-amino-4-imidazolecarboxamide formyltransferase (2.1.2.3), encoded by NP_013839.1 or NP_013128.1.
- 5-formamido-1-(5-phospho-D-ribosyl)imidazole-4-carboxamide(2-) <-> H2O + IMP(2-) in the cytosol. IMP 1,2-hydrolase (decyclizing) (2.1.2.3|3.5.4.10), encoded by NP_013839.1 or NP_013128.1.
- H2O + IMP(2-) -> inosine + phosphate in the cytosol. inosine 5'-monophosphate phosphohydrolase (3.1.3.5) (EC 3.1.3.99), encoded by NP_013652.1.
- L-aspartate + GTP(4-) + IMP(2-) -> N(6)-(1,2-dicarboxylatoethyl)-AMP(4-) + GDP(3-) + 2 H+ + phosphate in the cytosol. IMP:L-aspartate ligase (GDP-forming) (6.3.4.4), encoded by NP_014179.1.
- GDP(3-) + 2 H+ + reduced thioredoxin -> dGDP(3-) + H2O + oxidized thioredoxin in the cytosol. 2'-Deoxyguanosine 5'-diphosphate:oxidized-thioredoxin 2'-oxidoreductase (1.17.4.1), encoded by NP_012198.3 or NP_010993.1.
- dGDP(3-) + H+ + phosphonatoenolpyruvate -> dGTP(4-) + pyruvate in the cytosol. dGTP:pyruvate 2-O-phosphotransferase (2.7.1.40), encoded by NP_014992.3 or NP_009362.1.
- ATP(4-) + dGDP(3-) -> ADP(3-) + dGTP(4-) in the cytosol. ATP:dGDP phosphotransferase (2.7.4.6), encoded by NP_012856.1.
- dGDP(3-) + H2O -> dGMP(2-) + H+ + phosphate in the cytosol. GDP phosphohydrolase (3.6.1.5|3.6.1.6|3.6.1.42), encoded by NP_010872.1.
- ATP(4-) + dGMP(2-) -> ADP(3-) + dGDP(3-) in the cytosol. ATP:dGMP phosphotransferase (2.7.4.8|2.7.4.12), encoded by NP_010742.1.
- GDP(3-) + H+ + phosphonatoenolpyruvate -> GTP(4-) + pyruvate in the cytosol. GTP:pyruvate 2-O-phosphotransferase (2.7.1.40), encoded by NP_014992.3 or NP_009362.1.
- ATP(4-) + GDP(3-) -> ADP(3-) + GTP(4-) in the cytosol. ATP:GDP phosphotransferase (2.7.4.6), encoded by NP_012856.1.
- ATP(4-) + GMP(2-) -> ADP(3-) + GDP(3-) in the cytosol. ATP:GMP phosphotransferase (2.7.4.8), encoded by NP_010742.1.
- ATP(4-) + L-glutamine zwitterion + H2O + 5'-xanthylate(2-) -> AMP(2-) + L-glutamate + GMP(2-) + 2 H+ + diphosphate(3-) in the cytosol. Xanthosine-5'-phosphate:L-glutamine amido-ligase (AMP-forming) (6.3.5.2), encoded by NP_013944.1.
- ATP(4-) + dAMP(2-) -> ADP(3-) + dADP(3-) in the cytosol. ATP:dAMP phosphotransferase (2.7.4.3|2.7.4.11), encoded by NP_011097.3 or NP_010115.1 or NP_012603.1 or NP_010512.1.
- ATP(4-) + IDP(3-) -> ADP(3-) + ITP(4-) in the cytosol. ATP:IDP phosphotransferase (2.7.4.6), encoded by NP_012856.1.
- H2O + ITP(4-) -> H+ + IDP(3-) + phosphate in the cytosol. ITP phosphohydrolase (3.6.1.5), no gene assigned.
- 5'-adenylyl sulfate(2-) + ATP(4-) -> P(1),P(4)-bis(5'-adenosyl) tetraphosphate(4-) + sulfate in the cytosol. APS:ATP adenylyltransferase (2.7.7.53), encoded by NP_011389.3 or NP_010819.1.
- P(1),P(4)-bis(5'-adenosyl) tetraphosphate(4-) + phosphate -> ADP(3-) + ATP(4-) + H+ in the cytosol. ADP:ATP adenylyltransferase (2.7.7.53), encoded by NP_011389.3 or NP_010819.1.
- 5-amino-1-(5-phosphonato-D-ribosyl)imidazol-3-ium + ATP(4-) + CO2 + H2O -> 5-amino-1-(5-phosphonato-D-ribosyl)imidazolium-4-carboxylate(2-) + ADP(3-) + 2 H+ + phosphate in the cytosol. 1-(5-phospho-D-ribosyl)-5-amino-4-imidazolecarboxylate carboxy-lyase (4.1.1.21), encoded by NP_014771.3.
- 5-amino-1-(5-phosphonato-D-ribosyl)imidazol-3-ium + CO2 <-> 5-amino-1-(5-phosphonato-D-ribosyl)imidazolium-4-carboxylate(2-) + H+ in the cytosol. phosphoribosylaminoimidazole carboxylase (4.1.1.21), encoded by NP_014771.3.
- 5-amino-1-(5-phosphonato-D-ribosyl)imidazolium-4-carboxylate(2-) + L-aspartate + ATP(4-) -> (S)-2-[5-Amino-1-(5-phospho-D-ribosyl)imidazole-4-carboxamido]succinate + ADP(3-) + 2 H+ + phosphate in the cytosol. 1-(5-Phosphoribosyl)-5-amino-4-carboxyimidazole:L-aspartate ligase (ADP-forming) (6.3.2.6), encoded by NP_009409.1.
- ATP(4-) -> 3',5'-cyclic AMP(1-) + diphosphate(3-) in the cytosol. ATP diphosphate-lyase (cyclizing; 3'.5'-cyclic-AMP-forming) (4.6.1.1), no gene assigned.
- 3',5'-cyclic AMP(1-) + H2O -> AMP(2-) + H+ in the cytosol. adenosine 3'.5'-phosphate 5'-nucleotidohydrolase (3.1.4.17|3.1.4.53), encoded by NP_015005.1.
- ATP(4-) + 2-formamido-N(1)-(5-phospho-D-ribosyl)acetamidine -> ADP(3-) + 5-amino-1-(5-phosphonato-D-ribosyl)imidazol-3-ium + 2 H+ + phosphate in the cytosol. phosphoribosylformylglycinamidine cyclo-ligase (6.3.3.1), encoded by NP_011561.3.
- ATP(4-) + glycine zwitterion + 5-phospho-beta-D-ribosylaminium(1-) -> ADP(3-) + N(1)-(5-phospho-D-ribosyl)glycinamide(1-) + H+ + phosphate in the cytosol. 5-Phospho-D-ribosylamine:glycine ligase (ADP-forming) (6.3.4.13), encoded by NP_011561.3.
- 10-formyltetrahydrofolate(2-) + N(1)-(5-phospho-D-ribosyl)glycinamide(1-) -> N(2)-formyl-N(1)-(5-phospho-D-ribosyl)glycinamide(2-) + H+ + (6S)-5,6,7,8-tetrahydrofolate in the cytosol. 10-formyltetrahydrofolate:5'-phosphoribosylglycinamide formyltransferase (2.1.2.2), encoded by NP_010696.3.
- ATP(4-) + N(2)-formyl-N(1)-(5-phospho-D-ribosyl)glycinamide(2-) + L-glutamine zwitterion + H2O -> ADP(3-) + 2-formamido-N(1)-(5-phospho-D-ribosyl)acetamidine + L-glutamate + phosphate in the cytosol. 5'-Phosphoribosylformylglycinamide:L-glutamine amido-ligase (ADP-forming) (6.3.5.3), encoded by NP_011575.1.
- P(1),P(4)-bis(5'-adenosyl) tetraphosphate(4-) + H2O -> 2 ADP(3-) + 2 H+ in the cytosol. P1.P4-bis(5'-adenosyl)-tetraphosphate nucleotidebisphosphohydrolase (3.6.1.41) (EC 3.6.1.29), encoded by NP_014182.1.
- adenosine + H2O + H+ -> inosine + ammonium in the cytosol. Adenosine aminohydrolase (3.5.4.4), encoded by NP_014258.1.
- 2'-deoxyadenosine + phosphate -> 2-deoxy-alpha-D-ribose 1-phosphate(2-) + adenine in the cytosol. Deoxyadenosine:orthophosphate ribosyltransferase (2.4.2.1), encoded by NP_013310.1.
- adenine + 5-O-phosphonato-alpha-D-ribofuranosyl diphosphate(5-) -> AMP(2-) + diphosphate(3-) in the cytosol. AMP:diphosphate phospho-D-ribosyltransferase (2.4.2.7|2.4.2.8), encoded by NP_010687.3 or NP_012667.1 or NP_013690.1 or NP_010729.3.
- guanosine + phosphate -> guanine + alpha-D-ribose 1-phosphate(2-) in the cytosol. guanosine:phosphate D-ribosyltransferase (2.4.2.1|2.4.2.15), encoded by NP_013310.1.
- guanine + 5-O-phosphonato-alpha-D-ribofuranosyl diphosphate(5-) -> GMP(2-) + diphosphate(3-) in the cytosol. GMP:diphosphate 5-phospho-D-ribosyltransferase (2.4.2.7|2.4.2.8|2.4.2.22), encoded by NP_010687.3 or NP_012667.1 or NP_013690.1 or NP_010729.3.
- guanine + H2O + H+ -> ammonium + 9H-xanthine in the cytosol. Guanine aminohydrolase (3.5.4.3), encoded by NP_010043.1.
- 2'-deoxyguanosine + phosphate -> 2-deoxy-alpha-D-ribose 1-phosphate(2-) + guanine in the cytosol. Deoxyguanosine:orthophosphate ribosyltransferase (2.4.2.1|2.4.2.4), encoded by NP_013310.1.
- AMP(2-) + ATP(4-) -> 2 ADP(3-) in the mitochondrion. ATP:AMP phosphotransferase (2.7.4.3), encoded by NP_011097.3.
- allantoin + H2O -> allantoate + H+ in the cytosol. (S)-allantoin amidohydrolase (3.5.2.5), encoded by NP_012293.3.
- allantoate + H2O -> (-)-ureidoglycolate + Urea in the cytosol. Allantoate amidinohydrolase (3.5.3.4), encoded by NP_012295.1.
- (-)-ureidoglycolate -> glyoxylate + Urea in the cytosol. (S)-ureidoglycolate urea-lyase (glyoxylate-forming) (4.3.2.3), encoded by NP_012295.1.
- 2'-deoxyadenosine + H2O + H+ -> 2'-deoxyinosine + ammonium in the cytosol. Deoxyadenosine aminohydrolase (3.5.4.4), encoded by NP_014258.1.
- 2'-deoxyinosine + phosphate -> hypoxanthine + 2-deoxy-alpha-D-ribose 1-phosphate(2-) in the cytosol. Deoxyinosine:orthophosphate ribosyltransferase (2.4.2.1|2.4.2.4), encoded by NP_013310.1.
- hypoxanthine + 5-O-phosphonato-alpha-D-ribofuranosyl diphosphate(5-) -> IMP(2-) + diphosphate(3-) in the cytosol. IMP:diphosphate phospho-D-ribosyltransferase (2.4.2.8), encoded by NP_010687.3 or NP_012667.1.

Genes: NP_013656.1, NP_013536.3, NP_012088.3, NP_012198.3, NP_010993.1, NP_010696.3, NP_013839.1, NP_013128.1, NP_014029.1, NP_010687.3, NP_012667.1, NP_013690.1, NP_010729.3, NP_012639.1, NP_014992.3, NP_009362.1, NP_011097.3, NP_010115.1, NP_012603.1, NP_010512.1, NP_012856.1, NP_010742.1, NP_012543.3, NP_011389.3, NP_010819.1, NP_013652.1, NP_015005.1, NP_014258.1, NP_009843.3, NP_013677.1, NP_014182.1, NP_010872.1, NP_014771.3, NP_013463.1, NP_009409.1, NP_011561.3, NP_014179.1, NP_013944.1, NP_011575.1, NP_013310.1, NP_012293.3, NP_012295.1, NP_010043.1